Glutathione metabolism in Enterococcus faecalis T8
Subsystem of AGORA2 Enterococcus faecalis T8, a genome-scale metabolic model of Enterococcus faecalis T8, version 2.01. It holds 6 reactions and 8 genes.

1. Alanyl Aminopeptidase (Cys-Gly) (AMPTASECG), EC 3.4.11.1, 3.4.11.2, 3.4.11.23, 3.4.13.-, 3.4.13.18
   L-cysteinylglycine + H2O → L-cysteine + Glycine  (cytosol)
   Genes: EFYG_RS11185 or EFYG_RS06100

2. Gamma-Glutamylcysteine Synthetase (GLUCYS), EC 6.3.2.2
   ATP + L-cysteine + L-glutamate → ADP + gamma-L-Glutamyl-L-cysteine + H+ + phosphate  (cytosol)
   Genes: EFYG_RS16670

3. Glutathione Synthetase (GTHS), EC 6.3.2.3
   ATP + gamma-L-Glutamyl-L-cysteine + Glycine → ADP + Reduced glutathione + H+ + phosphate  (cytosol)
   Genes: EFYG_RS16670

4. glutathione:NADP+ oxidoreductase (CoA-acylating) (GLTNOR)
   CoA + Reduced glutathione + NADP+ ⇌ CoA-glutathione + NADPH  (cytosol)
   Genes: WP_002384783.1 or EFYG_RS16160

5. glutathione disulfide reductase (GTHRD), EC 1.8.1.7
   2 Reduced glutathione + NADP+ ⇌ Oxidized glutathione + H+ + NADPH  (cytosol)
   Genes: EFYG_RS17430

6. trypanothione:hydroperoxide oxidoreductase (TPTHOR)
   N1,N8-Bis(glutathionyl)spermidine + Hydroperoxide ⇌ H2O + ROH + Trypanothione disulfide  (cytosol)
   Genes: WP_002385154.1 or WP_002367212.1